Starch and sucrose metabolism in an organism or community that the file does not name
Subsystem of Pseudomonas_E_yamanorum_MAG_02_testmultiplegenomes (TheMEMOLab/SalmonMicrobialGenomeAtlas_SMGA), a genome-scale metabolic model of an organism or community that the file does not name. It holds 3 reactions and 3 genes.
The model file names no subsystems; reactions are grouped by the subsystem or pathway that their identifiers have in BiGG, VMH, KEGG or MetaCyc, so a group may be only a fragment of its pathway.

reaction | equation | compartment | EC | gene rule | PMID
cellobiose glucohydrolase | H2O + Cellobiose -> 2 D-Glucose | cytosol | 3.2.1.21, 3.2.1.74 | Pseudomonas_E_yamanorum_MAG_02__testmultiplegenomes.RAST.CDS.2851 | -
alpha alpha Trehalose 6 phosphate phosphoglucohydrolase | H2O + Alpha,alpha'-Trehalose 6-phosphate <-> D-Glucose + D-Glucose 6-phosphate | cytosol | 3.2.1.122, 3.2.1.93 | Pseudomonas_E_yamanorum_MAG_02__testmultiplegenomes.RAST.CDS.5113 | -
Maltose phosphate 1 beta D glucosyltransferase | Phosphate + Maltose <-> D-Glucose + Beta D Glucose 1 phosphate | cytosol | 2.4.1.8 | Pseudomonas_E_yamanorum_MAG_02__testmultiplegenomes.RAST.CDS.1507 | -

Genes: Pseudomonas_E_yamanorum_MAG_02__testmultiplegenomes.RAST.CDS.2851, Pseudomonas_E_yamanorum_MAG_02__testmultiplegenomes.RAST.CDS.5113, Pseudomonas_E_yamanorum_MAG_02__testmultiplegenomes.RAST.CDS.1507